Redox Metabolism in an organism or community that the file does not name
Subsystem of SRR9206439.asm1 (Gibbons-Lab/2021_microbiome_course_data), a genome-scale metabolic model of an organism or community that the file does not name. It holds 7 reactions and 7 genes.
The model file names no subsystems; reactions are grouped by the subsystem or pathway that their identifiers have in BiGG, VMH, KEGG or MetaCyc, so a group may be only a fragment of its pathway.

1. Aldehyde dehydrogenase  formaldehyde  NAD (ALDD1), EC 1.2.1.46
   Formaldehyde + H2O + NAD+ -> Formate + 2 H+ + NADH  (cytosol)
   Genes: k141_48_190 or k141_78_82

2. CYTBD2
   2 H+ [cytosol] + Menaquinol 8 [cytosol] + 0.5 O2 [cytosol] -> H2O [cytosol] + 2 H+ [extracellular space] + Menaquinone 8 [cytosol]
   Genes: k141_106_64

3. MYCTR
   2 Mycothiol (reduced) + NADP+ <-> H+ + Mycothiol (oxidized - dimer) + NADPH  (cytosol)
   Genes: k141_103_31

4. MYCTR2
   Oxidized glutathione + 2 Mycothiol (reduced) -> 2 Reduced glutathione + Mycothiol (oxidized - dimer)  (cytosol)
   Genes: k141_103_31

5. Nitronate Monooxygenase (NMO)
   Ethanolamine + Reduced FMN + O2 -> Acetaldehyde + FMN C17H19N4O9P + Nitrite + 6 H+  (cytosol)
   Genes: k141_103_44 or k141_19_16

6. CMCBTFL
   Carboxymycobactin T (R=8 carbon, final carbon is carboxyl group) [cytosol] + Iron (Fe3+) [extracellular space] -> Iron(III) chelated carboxymycobactin T (R=8 carbon, final carbon is carboxyl group) [cytosol]
   Genes: k141_10_23

7. CMCBTFU
   Iron(III) chelated carboxymycobactin T (R=8 carbon, final carbon is carboxyl group) -> Carboxymycobactin T (R=8 carbon, final carbon is carboxyl group) + Iron (Fe3+) + H+  (cytosol)
   Genes: k141_10_23

Genes: k141_48_190, k141_78_82, k141_10_23, k141_106_64, k141_103_31, k141_103_44, k141_19_16